# Phospholipid Biosynthesis CL(16:1(9Z)/19:0cycw7/19:0cycw7/14:0) (SMP0001654, PW001639)

Organism: Escherichia coli
Category: Metabolite Pathway / Metabolic

## Summary
Phospholipids are membrane components in E. coli. The major phospholipids of E. coli are phosphatidylethanolamine, phosphatidylglycerol, and cardiolipin. All phospholipids contain sn-glycerol-3-phosphate esterified with fatty acids at the sn-1 and sn-2 positions. The reaction starts from a glycerone phosphate (dihydroxyacetone phosphate) produced in glycolysis. The glycerone phosphate is transformed into an sn-glycerol 3-phosphate (glycerol 3 phosphate) by NADPH-driven glycerol-3-phosphate dehydrogenase. sn-Glycerol 3-phosphate is transformed to a 1-acyl-sn-glycerol 3-phosphate (lysophosphatidic acid). This can be achieved by an sn-glycerol-3-phosphate acyltransferase that interacts either with a long-chain acyl-CoA or with an acyl-[acp]. The 1-acyl-sn-glycerol 3-phosphate is transformed into a 1,2-diacyl-sn-glycerol 3-phosphate (phosphatidic acid) through a 1-acylglycerol-3-phosphate O-acyltransferase. This compound is then converted into a CPD-diacylglycerol through a CTP phosphatidate cytididyltransferase. CPD-diacylglycerol can be transformed either into an L-1-phosphatidylserine or an L-1-phosphatidylglycerol-phosphate through a phosphatidylserine synthase or a phosphatidylglycerophosphate synthase, respectively. The L-1-phosphatidylserine transforms into L-1-phosphatidylethanolamine through a phosphatidylserine decarboxylase. On the other hand, L-1-phosphatidylglycerol-phosphate gets transformed into an L-1-phosphatidyl-glycerol through a phosphatidylglycerophosphatase. These 2 products combine to produce a cardiolipin and an ethanolamine. The L-1 phosphatidyl-glycerol can also interact with cardiolipin synthase resulting in a glycerol and a cardiolipin.

## Proteins
1-acyl-sn-glycerol-3-phosphate acyltransferase (plsC, P26647); Glycerol-3-phosphate dehydrogenase [NAD(P)+] (gpsA, P0A6S7); Phosphatidylglycerophosphatase A (pgpA, P18200); CDP-diacylglycerol--serine O-phosphatidyltransferase (pssA, P23830); Acyl carrier protein (acpP, P0A6A8); Glycerol-3-phosphate acyltransferase (plsB, P0A7A7); CDP-diacylglycerol--glycerol-3-phosphate 3-phosphatidyltransferase (pgsA, P0ABF8); cardiolipin synthase c (clsC, P75919); Phosphatidate cytidylyltransferase (cdsA, P0ABG1); Phosphatidylglycerophosphatase B (pgpB, P0A924)

## Metabolites
CDP-DG(19:1(9Z)/18:1(9Z)); CL(16:1(9Z)/19:0cycv8c/19:0cycv8c/14:0); Carbon dioxide; Coenzyme A; Cytidine monophosphate; Cytidine triphosphate; DG(19:1(9Z)/18:1(9Z)/0:0); Dihydroxyacetone phosphate; Ethanolamine; Glycerol 3-phosphate; Hydrogen Ion; L-Serine; LPA(18:1(9Z)/0:0); NADP; NADPH; Octadecenoyl-CoA (N-C18:1CoA); PE(19:iso/19:iso); PG(14:0/16:1(9Z)); PGP(14:0/14:0); PGP(14:1(7Z)/14:1(7Z)); PS(19:0/17:0); PS(19:iso/19:iso); Phosphate; Pyrophosphate; Stearoyl-CoA; Water

## Reactions
1. Dihydroxyacetone phosphate + Hydrogen Ion + NADPH => NADP + Glycerol 3-phosphate; catalyst: glycerol-3-phosphate dehydrogenase (aerobic) (gpsA); EC 1.1.1.94
2. Acyl carrier protein (acpP) + Glycerol 3-phosphate => Acyl carrier protein (acpP) + LPA(18:1(9Z)/0:0); catalyst: Glycerol-3-phosphate acyltransferase (plsB)
3. LPA(18:1(9Z)/0:0) + Stearoyl-CoA => Coenzyme A + DG(19:1(9Z)/18:1(9Z)/0:0); catalyst: 1-acyl-sn-glycerol-3-phosphate acyltransferase (plsC)
4. Cytidine triphosphate + Hydrogen Ion + DG(19:1(9Z)/18:1(9Z)/0:0) => CDP-DG(19:1(9Z)/18:1(9Z)) + Pyrophosphate; catalyst: Phosphatidate cytidylyltransferase (cdsA)
5. CDP-DG(19:1(9Z)/18:1(9Z)) + L-Serine => Cytidine monophosphate + Hydrogen Ion + PS(19:0/17:0); catalyst: CDP-diacylglycerol--serine O-phosphatidyltransferase (pssA)
6. CDP-DG(19:1(9Z)/18:1(9Z)) + Glycerol 3-phosphate => Cytidine monophosphate + Hydrogen Ion + PGP(14:0/14:0); catalyst: CDP-diacylglycerol--glycerol-3-phosphate 3-phosphatidyltransferase (pgsA); EC 2.7.8.5
7. Acyl carrier protein (acpP) + LPA(18:1(9Z)/0:0) => Acyl carrier protein (acpP) + DG(19:1(9Z)/18:1(9Z)/0:0); catalyst: 1-acyl-sn-glycerol-3-phosphate acyltransferase (plsC)
8. Octadecenoyl-CoA (N-C18:1CoA) + Glycerol 3-phosphate => Coenzyme A + LPA(18:1(9Z)/0:0); catalyst: Glycerol-3-phosphate acyltransferase (plsB)
9. Water + PGP(14:1(7Z)/14:1(7Z)) => PG(14:0/16:1(9Z)) + Phosphate; catalyst: phosphatidylglycerophosphatase (pgpB, pgpA)
10. Hydrogen Ion + PS(19:iso/19:iso) => PE(19:iso/19:iso) + Carbon dioxide; catalyst: cardiolipin synthase c (clsC)
11. PE(19:iso/19:iso) + PG(14:0/16:1(9Z)) => Ethanolamine + CL(16:1(9Z)/19:0cycv8c/19:0cycv8c/14:0); catalyst: cardiolipin synthase c (clsC)

## Linked pathways
glycolysis and pyruvate dehydrogenase (SMP00807)

## References
PMID 26443744, PMID 8041620, PMID 9278503, PMID 16738553, PMID 10074094, PMID 6251087, PMID 6997313, PMID 1557036, PMID 2995358, PMID 2002065, PMID 9205837, PMID 3042771, PMID 7610040, PMID 3003065, PMID 8195097, PMID 9097040, PMID 2846511, PMID 8940025